adenosine ribonucleotides de novo biosynthesis in an organism or community that the file does not name
Subsystem of C_comes_ATCC27758 (cumbof/muODE), a genome-scale metabolic model of an organism or community that the file does not name. It holds 5 reactions and 3 genes.

1. ATP:AMP phosphotransferase, EC 2.7.4.3
   H+ + ATP + AMP <=> 2 ADP  (cytosol)
   Genes: NZ_DS499533_1_25

2. IMP:L-aspartate ligase (GDP-forming), EC 6.3.4.4
   GTP + L-Aspartate + IMP => 2 H+ + Phosphate + GDP + Adenylosuccinate  (cytosol)
   Genes: NZ_DS499516_1_103

3. N6-(1,2-dicarboxyethyl)AMP AMP-lyase (fumarate-forming), EC 4.3.2.2
   Adenylosuccinate <=> AMP + Fumarate  (cytosol)
   Genes: NZ_DS499528_1_6

4. 1-(5'-Phosphoribosyl)-5-amino-4-(N-succinocarboxamide)-imidazole AMP-lyase, EC 4.3.2.2
   SAICAR <=> H+ + Fumarate + AICAR  (cytosol)
   Genes: NZ_DS499528_1_6

5. ATP:dAMP phosphotransferase, EC 2.7.4.3
   H+ + ATP + dAMP <=> ADP + dADP  (cytosol)
   Genes: NZ_DS499533_1_25

Genes: NZ_DS499533_1_25, NZ_DS499528_1_6, NZ_DS499516_1_103